One subsystem of B_crossotus (behzadk/ParaGEM), a genome-scale metabolic model of an organism or community that the file does not name: 83 reactions and 14 genes.
The model file names no subsystems; reactions are grouped by the subsystem or pathway that their identifiers have in BiGG, VMH, KEGG or MetaCyc, so a group may be only a fragment of its pathway.

1. 2-acyl-glycerophospho-ethanolamine acyltransferase (n-C14:0)
   2-Acyl-sn-glycero-3-phosphoethanolamine (n-C14:0) + ATP + Tetradecanoate (n-C14:0) -> AMP + Phosphatidylethanolamine (ditetradecanoyl, n-C14:0) + Diphosphate  (cytosol)
   Genes: EFF68976_1

2. 2-acyl-glycerophospho-ethanolamine acyltransferase (n-C14:1)
   2-Acyl-sn-glycero-3-phosphoethanolamine (n-C14:1) + ATP + Tetradecenoate (n-C14:1) -> AMP + Phosphatidylethanolamine (ditetradec-7-enoyl, n-C14:1) + Diphosphate  (cytosol)
   Genes: EFF68976_1

3. 2-acyl-glycerophospho-glycerol acyltransferase (n-C14:0)
   2-Acyl-sn-glycero-3-phosphoglycerol (n-C14:0) + ATP + Tetradecanoate (n-C14:0) -> AMP + Phosphatidylglycerol (ditetradecanoyl, n-C14:0) + Diphosphate  (cytosol)
   Genes: EFF68976_1

4. 2-acyl-glycerophospho-glycerol acyltransferase (n-C14:1)
   2-Acyl-sn-glycero-3-phosphoglycerol (n-C14:1) + ATP + Tetradecenoate (n-C14:1) -> AMP + Phosphatidylglycerol (ditetradec-7-enoyl, n-C14:1) + Diphosphate  (cytosol)
   Genes: EFF68976_1

5. 2-acyl-glycerophospho-glycerol acyltransferase (n-C16:1)
   2-Acyl-sn-glycero-3-phosphoglycerol (n-C16:1) + ATP + Hexadecenoate (n-C16:1) -> AMP + Phosphatidylglycerol (dihexadec-9-enoyl, n-C16:1) + Diphosphate  (cytosol)
   Genes: EFF68976_1

6. Aldose reductase (acetol)
   Acetol + H+ + NADH -> (R)-Propane-1,2-diol + NAD+  (cytosol)
   Genes: EFF69710_1

7. Diacylglycerol kinase (n-C16:1)
   1,2-Diacyl-sn-glycerol (dihexadec-9-enoyl, n-C16:1) + ATP -> ADP + H+ + 1,2-dihexadec-9-enoyl-sn-glycerol 3-phosphate  (cytosol)

8. CDP-diacylglycerol synthetase (n-C16:1), EC 2.7.7.41
   CTP + H+ + 1,2-dihexadec-9-enoyl-sn-glycerol 3-phosphate -> CDP-1,2-dihexadec-9-enoylglycerol + Diphosphate  (cytosol)
   Genes: EFF68126_1

9. Phosphatidylglycerol synthase (n-C16:1), EC 2.7.8.5
   CDP-1,2-dihexadec-9-enoylglycerol + Glycerol 3-phosphate -> CMP + H+ + Phosphatidylglycerophosphate (dihexadec-9-enoyl, n-C16:1)  (cytosol)
   Genes: EFF67590_1 or EFF69665_1

10. Phosphatidylserine syntase (n-C16:1), EC 2.7.8.8
   CDP-1,2-dihexadec-9-enoylglycerol + L-Serine -> CMP + H+ + Phosphatidylserine (dihexadec-9-enoyl, n-C16:1)  (cytosol)

11. Phosphatidylserine decarboxylase (n-C16:1), EC 4.1.1.65
   H+ + Phosphatidylserine (dihexadec-9-enoyl, n-C16:1) -> CO2 + Phosphatidylethanolamine (dihexadec-9enoyl, n-C16:1)  (cytosol)

12. Lysophospholipase L2 (2-acylglycerophosphoethanolamine, n-C16:0), EC 3.1.1.5
   2-Acyl-sn-glycero-3-phosphoethanolamine (n-C16:0) + H2O -> Sn-Glycero-3-phosphoethanolamine + H+ + Hexadecanoate (n-C16:0)  (cytosol)
   Genes: EFF69397_1

13. Glycerophosphodiester phosphodiesterase (Glycerophosphoethanolamine), EC 3.1.4.46
   Sn-Glycero-3-phosphoethanolamine + H2O -> Ethanolamine + Glycerol 3-phosphate + H+  (cytosol)
   Genes: EFF68315_1

14. Glycerol-3-phosphate acyltransferase (C12:0), EC 2.3.1.15
   Dodecanoyl-ACP (n-C12:0ACP) + Glycerol 3-phosphate -> 1-dodecanoyl-sn-glycerol 3-phosphate + Acyl carrier protein  (cytosol)
   Genes: EFF69547_1

15. 1-tetradecanoyl-sn-glycerol 3-phosphate O-acyltransferase (n-C12:0), EC 2.3.1.51
   1-dodecanoyl-sn-glycerol 3-phosphate + Dodecanoyl-ACP (n-C12:0ACP) -> Acyl carrier protein + 1,2-didodecanoyl-sn-glycerol 3-phosphate  (cytosol)
   Genes: EFF69014_1

16. CDP-diacylglycerol synthetase (n-C12:0), EC 2.7.7.41
   CTP + H+ + 1,2-didodecanoyl-sn-glycerol 3-phosphate -> CDP-1,2-didodecanoylglycerol + Diphosphate  (cytosol)
   Genes: EFF68126_1

17. Phosphatidylglycerol synthase (n-C12:0), EC 2.7.8.5
   CDP-1,2-didodecanoylglycerol + Glycerol 3-phosphate -> CMP + H+ + Phosphatidylglycerophosphate (didodecanoyl, n-C12:0)  (cytosol)
   Genes: EFF67590_1 or EFF69665_1

18. Glycerol-3-phosphate acyltransferase (C14:0), EC 2.3.1.15
   Glycerol 3-phosphate + Myristoyl-ACP (n-C14:0ACP) -> 1-tetradecanoyl-sn-glycerol 3-phosphate + Acyl carrier protein  (cytosol)
   Genes: EFF69547_1

19. 1-tetradecanoyl-sn-glycerol 3-phosphate O-acyltransferase (n-C14:0), EC 2.3.1.51
   1-tetradecanoyl-sn-glycerol 3-phosphate + Myristoyl-ACP (n-C14:0ACP) -> Acyl carrier protein + 1,2-ditetradecanoyl-sn-glycerol 3-phosphate  (cytosol)
   Genes: EFF69014_1

20. CDP-diacylglycerol synthetase (n-C14:0), EC 2.7.7.41
   CTP + H+ + 1,2-ditetradecanoyl-sn-glycerol 3-phosphate -> CDP-1,2-ditetradecanoylglycerol + Diphosphate  (cytosol)
   Genes: EFF68126_1

21. Phosphatidylglycerol synthase (n-C14:0)
   CDP-1,2-ditetradecanoylglycerol + Glycerol 3-phosphate -> CMP + H+ + Phosphatidylglycerophosphate (ditetradecanoyl, n-C14:0)  (cytosol)
   Genes: EFF67590_1 or EFF69665_1

22. Glycerol-3-phosphate acyltransferase (C16:0), EC 2.3.1.15
   Glycerol 3-phosphate + Palmitoyl-ACP (n-C16:0ACP) -> 1-hexadecanoyl-sn-glycerol 3-phosphate + Acyl carrier protein  (cytosol)
   Genes: EFF69547_1

23. 1-hexadecanoyl-sn-glycerol 3-phosphate O-acyltransferase (n-C16:0), EC 2.3.1.51
   1-hexadecanoyl-sn-glycerol 3-phosphate + Palmitoyl-ACP (n-C16:0ACP) -> Acyl carrier protein + 1,2-dihexadecanoyl-sn-glycerol 3-phosphate  (cytosol)
   Genes: EFF67783_1 or EFF68977_1 or EFF69014_1

24. CDP-diacylglycerol synthetase (n-C16:0), EC 2.7.7.41
   CTP + H+ + 1,2-dihexadecanoyl-sn-glycerol 3-phosphate -> CDP-1,2-dihexadecanoylglycerol + Diphosphate  (cytosol)
   Genes: EFF68126_1

25. Phosphatidylglycerol synthase (n-C16:0), EC 2.7.8.5
   CDP-1,2-dihexadecanoylglycerol + Glycerol 3-phosphate -> CMP + H+ + Phosphatidylglycerophosphate (dihexadecanoyl, n-C16:0)  (cytosol)
   Genes: EFF67590_1 or EFF68558_1 or EFF69665_1

26. Phosphatidylserine syntase (n-C16:0), EC 2.7.8.8
   CDP-1,2-dihexadecanoylglycerol + L-Serine -> CMP + H+ + Phosphatidylserine (dihexadecanoyl, n-C16:0)  (cytosol)

27. Phosphatidylserine decarboxylase (n-C16:0), EC 4.1.1.65
   H+ + Phosphatidylserine (dihexadecanoyl, n-C16:0) -> CO2 + Phosphatidylethanolamine (dihexadecanoyl, n-C16:0)  (cytosol)

28. Glycerol-3-phosphate acyltransferase (C16:1), EC 2.3.1.15
   Glycerol 3-phosphate + Cis-hexadec-9-enoyl-[acyl-carrier protein] (n-C16:1) -> 1-hexadec-9-enoyl-sn-glycerol 3-phosphate + Acyl carrier protein  (cytosol)
   Genes: EFF69547_1

29. 1-hexadec-7-enoyl-sn-glycerol 3-phosphate O-acyltransferase (n-C16:1), EC 2.3.1.51
   1-hexadec-9-enoyl-sn-glycerol 3-phosphate + Cis-hexadec-9-enoyl-[acyl-carrier protein] (n-C16:1) -> Acyl carrier protein + 1,2-dihexadec-9-enoyl-sn-glycerol 3-phosphate  (cytosol)
   Genes: EFF67783_1 or EFF69014_1

30. Glycerol-3-phosphate acyltransferase (C18:0), EC 2.3.1.15
   Glycerol 3-phosphate + Octadecanoyl-ACP (n-C18:0ACP) -> 1-octadecanoyl-sn-glycerol 3-phosphate + Acyl carrier protein  (cytosol)
   Genes: EFF69547_1

31. 1-octadecanoyl-sn-glycerol 3-phosphate O-acyltransferase (n-C18:0), EC 2.3.1.51
   1-octadecanoyl-sn-glycerol 3-phosphate + Octadecanoyl-ACP (n-C18:0ACP) -> Acyl carrier protein + 1,2-dioctadecanoyl-sn-glycerol 3-phosphate  (cytosol)
   Genes: EFF67783_1 or EFF69014_1

32. CDP-diacylglycerol synthetase (n-C18:0), EC 2.7.7.41
   CTP + H+ + 1,2-dioctadecanoyl-sn-glycerol 3-phosphate -> CDP-1,2-dioctadecanoylglycerol + Diphosphate  (cytosol)
   Genes: EFF68126_1

33. Phosphatidylglycerol synthase (n-C18:0), EC 2.7.8.5
   CDP-1,2-dioctadecanoylglycerol + Glycerol 3-phosphate -> CMP + H+ + Phosphatidylglycerophosphate (dioctadecanoyl, n-C18:0)  (cytosol)
   Genes: EFF67590_1 or EFF69665_1

34. Phosphatidylserine syntase (n-C18:0), EC 2.7.8.8
   CDP-1,2-dioctadecanoylglycerol + L-Serine -> CMP + H+ + Phosphatidylserine (dioctadecanoyl, n-C18:0)  (cytosol)

35. Phosphatidylserine decarboxylase (n-C18:0), EC 4.1.1.65
   H+ + Phosphatidylserine (dioctadecanoyl, n-C18:0) -> CO2 + Phosphatidylethanolamine (dioctadecanoyl, n-C18:0)  (cytosol)

36. Glycerol-3-phosphate acyltransferase (C18:1), EC 2.3.1.15
   Glycerol 3-phosphate + Cis-octadec-11-enoyl-[acyl-carrier protein] (n-C18:1) -> 1-octadec-11-enoyl-sn-glycerol 3-phosphate + Acyl carrier protein  (cytosol)
   Genes: EFF69547_1

37. 1-octadec-7-enoyl-sn-glycerol 3-phosphate O-acyltransferase (n-C18:1), EC 2.3.1.51
   1-octadec-11-enoyl-sn-glycerol 3-phosphate + Cis-octadec-11-enoyl-[acyl-carrier protein] (n-C18:1) -> Acyl carrier protein + 1,2-dioctadec-11-enoyl-sn-glycerol 3-phosphate  (cytosol)
   Genes: EFF67783_1 or EFF69014_1

38. CDP-diacylglycerol synthetase (n-C18:1), EC 2.7.7.41
   CTP + H+ + 1,2-dioctadec-11-enoyl-sn-glycerol 3-phosphate -> CDP-1,2-dioctadec-11-enoylglycerol + Diphosphate  (cytosol)
   Genes: EFF68126_1

39. Phosphatidylglycerol synthase (n-C18:1), EC 2.7.8.5
   CDP-1,2-dioctadec-11-enoylglycerol + Glycerol 3-phosphate -> CMP + H+ + Phosphatidylglycerophosphate (dioctadec-11-enoyl, n-C18:1)  (cytosol)
   Genes: EFF67590_1 or EFF69665_1

40. Glycerol-3-phosphate dehydrogenase (NAD), EC 1.1.1.94
   Glycerol 3-phosphate + NAD+ <-> Dihydroxyacetone phosphate + H+ + NADH  (cytosol)
   Genes: EFF68219_1

41. 2-acyl-glycerophospho-ethanolamine acyltransferase (n-C16:0), EC 2.3.1.40
   2-Acyl-sn-glycero-3-phosphoethanolamine (n-C16:0) + ATP + Hexadecanoate (n-C16:0) -> AMP + Phosphatidylethanolamine (dihexadecanoyl, n-C16:0) + Diphosphate  (cytosol)
   Genes: EFF68976_1

42. 2-acyl-glycerophospho-glycerol acyltransferase (n-C16:0)
   2-Acyl-sn-glycero-3-phosphoglycerol (n-C16:0) + ATP + Hexadecanoate (n-C16:0) -> AMP + Phosphatidylglycerol (dihexadecanoyl, n-C16:0) + Diphosphate  (cytosol)
   Genes: EFF68976_1

43. Lysophospholipase L2 (2-acylglycerophosphoethanolamine, n-C18:0), EC 3.1.1.5
   2-Acyl-sn-glycero-3-phosphoethanolamine (n-C18:0) + H2O -> Sn-Glycero-3-phosphoethanolamine + H+ + Octadecanoate (n-C18:0)  (cytosol)
   Genes: EFF69397_1

44. 2-acyl-glycerophospho-ethanolamine acyltransferase (n-C18:0), EC 2.3.1.40
   2-Acyl-sn-glycero-3-phosphoethanolamine (n-C18:0) + ATP + Octadecanoate (n-C18:0) -> AMP + Phosphatidylethanolamine (dioctadecanoyl, n-C18:0) + Diphosphate  (cytosol)
   Genes: EFF68976_1

45. 2-acyl-glycerophospho-glycerol acyltransferase (n-C18:0)
   2-Acyl-sn-glycero-3-phosphoglycerol (n-C18:0) + ATP + Octadecanoate (n-C18:0) -> AMP + Phosphatidylglycerol (dioctadecanoyl, n-C18:0) + Diphosphate  (cytosol)
   Genes: EFF68976_1

46. Lysophospholipase L2 (2-acylglycerophosphoglycerol, n-C12:0)
   2-Acyl-sn-glycero-3-phosphoglycerol (n-C12:0) + H2O -> Dodecanoate (n-C12:0) + Glycerophosphoglycerol + H+  (cytosol)

47. 2-acyl-glycerophospho-ethanolamine acyltransferase (n-C12:0)
   2-Acyl-sn-glycero-3-phosphoethanolamine (n-C12:0) + ATP + Dodecanoate (n-C12:0) -> AMP + Phosphatidylethanolamine (didodecanoyl, n-C12:0) + Diphosphate  (cytosol)
   Genes: EFF68976_1

48. 2-acyl-glycerophospho-glycerol acyltransferase (n-C12:0)
   2-Acyl-sn-glycero-3-phosphoglycerol (n-C12:0) + ATP + Dodecanoate (n-C12:0) -> AMP + Phosphatidylglycerol (didodecanoyl, n-C12:0) + Diphosphate  (cytosol)
   Genes: EFF68976_1

49. Glycerophosphodiester phosphodiesterase (Glycerophosphoglycerol), EC 3.1.4.46
   Glycerophosphoglycerol + H2O -> Glycerol + Glycerol 3-phosphate + H+  (cytosol)
   Genes: EFF68315_1

50. Lysophospholipase L2 (2-acylglycerophosphoglycerol, n-C18:0)
   2-Acyl-sn-glycero-3-phosphoglycerol (n-C18:0) + H2O -> Glycerophosphoglycerol + H+ + Octadecanoate (n-C18:0)  (cytosol)

51. Lysophospholipase L2 (2-acylglycerophosphoglycerol, n-C18:1)
   2-Acyl-sn-glycero-3-phosphoglycerol (n-C18:1) + H2O -> Glycerophosphoglycerol + H+ + Octadecenoate (n-C18:1)  (cytosol)

52. 2-acyl-glycerophospho-ethanolamine acyltransferase (n-C18:1)
   2-Acyl-sn-glycero-3-phosphoethanolamine (n-C18:1) + ATP + Octadecenoate (n-C18:1) -> AMP + Phosphatidylethanolamine (dioctadec-11-enoyl, n-C18:1) + Diphosphate  (cytosol)
   Genes: EFF68976_1

53. 2-acyl-glycerophospho-glycerol acyltransferase (n-C18:1)
   2-Acyl-sn-glycero-3-phosphoglycerol (n-C18:1) + ATP + Octadecenoate (n-C18:1) -> AMP + Phosphatidylglycerol (dioctadec-11-enoyl, n-C18:1) + Diphosphate  (cytosol)
   Genes: EFF68976_1

54. Phosphatidylglycerol phosphate phosphatase (periplasm, n-C14:0), EC 3.1.3.27
   H2O + Phosphatidylglycerophosphate (didodecanoyl, n-C12:0) -> Phosphatidylglycerol (didodecanoyl, n-C12:0) + Phosphate  (periplasm)

55. Phospholipase A1 (phosphatidylglycerol, n-C12:0) (periplasm)
   H2O + Phosphatidylglycerol (didodecanoyl, n-C12:0) -> 2-Acyl-sn-glycero-3-phosphoglycerol (n-C12:0) + Dodecanoate (n-C12:0) + H+  (periplasm)

56. Phosphatidylglycerol phosphate phosphatase (periplasm, n-C14:0)
   H2O + Phosphatidylglycerophosphate (ditetradecanoyl, n-C14:0) -> Phosphatidylglycerol (ditetradecanoyl, n-C14:0) + Phosphate  (periplasm)

57. Cardiolipin synthase (periplasmic, n-C14:0)
   2 Phosphatidylglycerol (ditetradecanoyl, n-C14:0) <-> Cardiolipin (tetratetradecanoyl, n-C14:0) + Glycerol  (periplasm)
   Genes: EFF67594_1 or EFF68558_1

58. Cardiolipin hydrolase (periplasm, n-C14:0)
   Cardiolipin (tetratetradecanoyl, n-C14:0) + H2O -> H+ + 1,2-ditetradecanoyl-sn-glycerol 3-phosphate + Phosphatidylglycerol (ditetradecanoyl, n-C14:0)  (periplasm)

59. Phospholipase A2 (phosphatidate, n-C14:0) (periplasm), EC 3.1.1.4
   H2O + 1,2-ditetradecanoyl-sn-glycerol 3-phosphate -> 1-tetradecanoyl-sn-glycerol 3-phosphate + H+ + Tetradecanoate (n-C14:0)  (periplasm)

60. Lysophospholipase L1 (2-acylglycerophosphotidate, n-C14:0) (periplasm), EC 3.1.1.5
   1-tetradecanoyl-sn-glycerol 3-phosphate + H2O -> Glycerol 3-phosphate + H+ + Tetradecanoate (n-C14:0)  (periplasm)

61. Phospholipase A1 (phosphatidylglycerol, n-C14:0) (periplasm)
   H2O + Phosphatidylglycerol (ditetradecanoyl, n-C14:0) -> 2-Acyl-sn-glycero-3-phosphoglycerol (n-C14:0) + H+ + Tetradecanoate (n-C14:0)  (periplasm)

62. Cardiolipin synthase (periplasmic, n-C16:0)
   2 Phosphatidylglycerol (dihexadecanoyl, n-C16:0) <-> Cardiolipin (tetrahexadecanoyl, n-C16:0) + Glycerol  (periplasm)
   Genes: EFF67594_1 or EFF68558_1

63. Cardiolipin hydrolase (periplasm, n-C16:0)
   Cardiolipin (tetrahexadecanoyl, n-C16:0) + H2O -> H+ + 1,2-dihexadecanoyl-sn-glycerol 3-phosphate + Phosphatidylglycerol (dihexadecanoyl, n-C16:0)  (periplasm)

64. Phospholipase A2 (phosphatidate, n-C16:0) (periplasm), EC 3.1.1.4
   H2O + 1,2-dihexadecanoyl-sn-glycerol 3-phosphate -> 1-hexadecanoyl-sn-glycerol 3-phosphate + H+ + Hexadecanoate (n-C16:0)  (periplasm)

65. Lysophospholipase L1 (2-acylglycerophosphotidate, n-C16:0) (periplasm), EC 3.1.1.5
   1-hexadecanoyl-sn-glycerol 3-phosphate + H2O -> Glycerol 3-phosphate + H+ + Hexadecanoate (n-C16:0)  (periplasm)

66. Phospholipase A1 (phosphatidylglycerol, n-C16:0) (periplasm)
   H2O + Phosphatidylglycerol (dihexadecanoyl, n-C16:0) -> 2-Acyl-sn-glycero-3-phosphoglycerol (n-C16:0) + H+ + Hexadecanoate (n-C16:0)  (periplasm)

67. Cardiolipin synthase (periplasmic, n-C16:1)
   2 Phosphatidylglycerol (dihexadec-9-enoyl, n-C16:1) <-> Cardiolipin (tetrahexadec-9-enoyl, n-C16:1) + Glycerol  (periplasm)
   Genes: EFF67594_1 or EFF68558_1

68. Cardiolipin hydrolase (periplasm, n-C16:1)
   Cardiolipin (tetrahexadec-9-enoyl, n-C16:1) + H2O -> H+ + 1,2-dihexadec-9-enoyl-sn-glycerol 3-phosphate + Phosphatidylglycerol (dihexadec-9-enoyl, n-C16:1)  (periplasm)

69. Phosphatidate phosphatase (periplasmic, n-C16:1)
   H2O + 1,2-dihexadec-9-enoyl-sn-glycerol 3-phosphate -> 1,2-Diacyl-sn-glycerol (dihexadec-9-enoyl, n-C16:1) + Phosphate  (periplasm)

70. Phospholipase A1 (phosphatidylglycerol, n-C16:1) (periplasm)
   H2O + Phosphatidylglycerol (dihexadec-9-enoyl, n-C16:1) -> 2-Acyl-sn-glycero-3-phosphoglycerol (n-C16:1) + H+ + Hexadecenoate (n-C16:1)  (periplasm)

71. Phosphatidylglycerol phosphate phosphatase (periplasm, n-C16:0), EC 3.1.3.27
   H2O + Phosphatidylglycerophosphate (dihexadecanoyl, n-C16:0) -> Phosphatidylglycerol (dihexadecanoyl, n-C16:0) + Phosphate  (periplasm)

72. Phosphatidylglycerol phosphate phosphatase (periplasm, n-C16:1), EC 3.1.3.27
   H2O + Phosphatidylglycerophosphate (dihexadec-9-enoyl, n-C16:1) -> Phosphatidylglycerol (dihexadec-9-enoyl, n-C16:1) + Phosphate  (periplasm)

73. Phosphatidylglycerol phosphate phosphatase (periplasm, n-C18:0), EC 3.1.3.27
   H2O + Phosphatidylglycerophosphate (dioctadecanoyl, n-C18:0) -> Phosphatidylglycerol (dioctadecanoyl, n-C18:0) + Phosphate  (periplasm)

74. Phospholipase A1 (phosphatidylglycerol, n-C18:0) (periplasm)
   H2O + Phosphatidylglycerol (dioctadecanoyl, n-C18:0) -> 2-Acyl-sn-glycero-3-phosphoglycerol (n-C18:0) + H+ + Octadecanoate (n-C18:0)  (periplasm)

75. Phosphatidylglycerol phosphate phosphatase (periplasm, n-C18:1), EC 3.1.3.27
   H2O + Phosphatidylglycerophosphate (dioctadec-11-enoyl, n-C18:1) -> Phosphatidylglycerol (dioctadec-11-enoyl, n-C18:1) + Phosphate  (periplasm)

76. Phospholipase A1 (phosphatidylglycerol, n-C18:1) (periplasm)
   H2O + Phosphatidylglycerol (dioctadec-11-enoyl, n-C18:1) -> 2-Acyl-sn-glycero-3-phosphoglycerol (n-C18:1) + H+ + Octadecenoate (n-C18:1)  (periplasm)

77. Phospholipase A1 (phosphatidylethanolamine, n-C12:0) (periplasm)
   H2O + Phosphatidylethanolamine (didodecanoyl, n-C12:0) -> 2-Acyl-sn-glycero-3-phosphoethanolamine (n-C12:0) + Dodecanoate (n-C12:0) + H+  (periplasm)

78. Phospholipase A1 (phosphatidylethanolamine, n-C14:0) (periplasm)
   H2O + Phosphatidylethanolamine (ditetradecanoyl, n-C14:0) -> 2-Acyl-sn-glycero-3-phosphoethanolamine (n-C14:0) + H+ + Tetradecanoate (n-C14:0)  (periplasm)

79. Phospholipase A1 (phosphatidylethanolamine, n-C14:1) (periplasm)
   H2O + Phosphatidylethanolamine (ditetradec-7-enoyl, n-C14:1) -> 2-Acyl-sn-glycero-3-phosphoethanolamine (n-C14:1) + H+ + Tetradecenoate (n-C14:1)  (periplasm)

80. Phospholipase A1 (phosphatidylethanolamine, n-C18:0) (periplasm), EC 3.1.1.32
   H2O + Phosphatidylethanolamine (dioctadecanoyl, n-C18:0) -> 2-Acyl-sn-glycero-3-phosphoethanolamine (n-C18:0) + H+ + Octadecanoate (n-C18:0)  (periplasm)

81. Phospholipase A1 (phosphatidylethanolamine, n-C18:1) (periplasm)
   H2O + Phosphatidylethanolamine (dioctadec-11-enoyl, n-C18:1) -> 2-Acyl-sn-glycero-3-phosphoethanolamine (n-C18:1) + H+ + Octadecenoate (n-C18:1)  (periplasm)

82. Phospholipase A1 (phosphatidylglycerol, n-C14:1) (periplasm)
   H2O + Phosphatidylglycerol (ditetradec-7-enoyl, n-C14:1) -> 2-Acyl-sn-glycero-3-phosphoglycerol (n-C14:1) + H+ + Tetradecenoate (n-C14:1)  (periplasm)

83. Sulfite reductase
   5 H+ + 3 NADH + Sulfite -> 3 H2O + Hydrogen sulfide + 3 NAD+  (cytosol)

Subsystem: Glycerophospholipid metabolism